One subsystem of KBase model GCF_000018785.1, a genome-scale metabolic model of Acholeplasma laidlawii PG-8A: 4 reactions and 1 gene.
The model file names no subsystems; reactions are grouped by the subsystem or pathway that their identifiers have in BiGG, VMH, KEGG or MetaCyc, so a group may be only a fragment of its pathway.

1. 1-Deoxy-D-xylulose-5-phosphate pyruvate-lyase (carboxylating), EC 2.2.1.7
   Pyruvate + H+ + Glyceraldehyde3-phosphate -> CO2 + 1-deoxy-D-xylulose5-phosphate  (cytosol)

2. ATP:4-methyl-5-(2-hydroxyethyl)-thiazole 2-phosphotransferase, EC 2.7.1.50
   ADP + H+ + 4-Methyl-5--2-phosphoethyl-thiazole -> ATP + 4-Methyl-5--2-hydroxyethyl-thiazole  (cytosol)

3. Thiamin hydrolase, EC 3.5.99.2
   H+ + Toxopyrimidine + 4-Methyl-5--2-hydroxyethyl-thiazole -> H2O + Thiamin  (cytosol)

4. ATP:thiamine diphosphotransferase, EC 2.7.6.2
   ATP + Thiamin <-> AMP + TPP + H+  (cytosol)
   Genes: ACL_RS01250

Subsystem: Thiamine metabolism